One subsystem of AGORA2 Streptococcus mutans U2B, a genome-scale metabolic model of Streptococcus mutans U2B, version 2.01: 10 reactions and 1 gene.

1. adenosylcobyric acid synthase (glutamine-hydrolysing), EC 6.3.5.10
   Adenosyl cobyrinate diamide + 4 ATP + 4 L-glutamine + 4 H2O -> adenosyl-cobyric acid + 4 ADP + 4 L-glutamate + 4 H+ + 4 phosphate  (cytosol)
   Genes: 857106.3.1269.peg

2. Cobinamide adenyltransferase, EC 2.5.1.17
   ATP + Cobinamide + H+ <-> Adenosyl cobinamide + triphosphate(5-)  (cytosol)

3. Adenosyl cobinamide kinase, EC 2.7.1.156
   Adenosyl cobinamide + ATP -> Adenosyl cobinamide phosphate + ADP + H+  (cytosol)

4. Adenosyl cobinamide phosphate guanyltransferase, EC 2.7.1.156
   Adenosyl cobinamide phosphate + GTP + H+ -> Adenosine-GDP-cobinamide + Diphosphate  (cytosol)

5. Adenosylcobalamin 5-phosphate synthase, EC 3.1.3.73
   Adenosine-GDP-cobinamide + N1-(alpha-D-ribosyl)-5,6-dimethylbenzimidazole -> Adenosylcobalamin + GMP + H+  (cytosol)

6. protoporphyrinogen oxidase (anaerobic), EC 1.3.3.4
   3 Fumarate + Protoporphyrinogen IX -> Protoporphyrin + 3 Succinate  (cytosol)

7. alpha-ribazole 5-phosphate phosphatase, EC 3.1.3.-
   N1-(5-Phospho-alpha-D-ribosyl)-5,6-dimethylbenzimidazole + H2O -> phosphate + N1-(alpha-D-ribosyl)-5,6-dimethylbenzimidazole  (cytosol)

8. uroporphyrinogen methyltransferase, EC 2.1.1.107
   2 S-Adenosyl-L-methionine + Uroporphyrinogen III -> 2 S-Adenosyl-L-homocysteine + dihydrosirohydrochlorin + H+  (cytosol)

9. sirohydrochlorin dehydrogenase (NAD), EC 1.3.1.76, 2.1.1.107
   dihydrosirohydrochlorin + NAD+ -> H+ + NADH + sirohydrochlorin  (cytosol)

10. sirohydrochlorin ferrochelatase, EC 2.1.1.107, 1.3.1.76, 4.99.1.4
   Fe2+ + sirohydrochlorin -> 3 H+ + Siroheme  (cytosol)

Subsystem: Vitamin B12 metabolism